One subsystem of Lactobacillus pentosus strain FL0421 (Tjmoutinho/Lactobacillus), a genome-scale metabolic model of Lactiplantibacillus pentosus: 7 reactions and 4 genes.
The model file names no subsystems; reactions are grouped by the subsystem or pathway that their identifiers have in BiGG, VMH, KEGG or MetaCyc, so a group may be only a fragment of its pathway.

1. D-erythrose 4-phosphate:NAD+ oxidoreductase, EC 1.2.1.72
   H2O + NAD + D-Erythrose4-phosphate -> NADH + 2 H+ + 4-Phosphoerythronate  (cytosol)
   Genes: 1589_._8_._peg_._2114

2. ATP:pyridoxal 5'-phosphotransferase, EC 2.7.1.35
   ATP + Pyridoxal <-> ADP + Pyridoxal phosphate + H+  (cytosol)
   Genes: 1589_._8_._peg_._2332

3. O-Phospho-4-hydroxy-L-threonine phospho-lyase (adding water), EC 4.2.3.1
   H2O + 4-(Phosphonooxy)-threonine -> Phosphate + 4-Hydroxy-L-threonine  (cytosol)
   Genes: 1589_._8_._peg_._2833

4. ATP:pyridoxine 5'-phosphotransferase, EC 2.7.1.-, 2.7.1.35
   ATP + Pyridoxol <-> ADP + H+ + Pyridoxine phosphate  (cytosol)
   Genes: 1589_._8_._peg_._2332

5. ATP:pyridoxal 5'-phosphotransferase, EC 2.7.1.35
   ATP + PM <-> ADP + H+ + Pyridoxamine phosphate  (cytosol)
   Genes: 1589_._8_._peg_._2332

6. O-Phospho-4-hydroxy-L-threonine:2-oxoglutarate aminotransferase, EC 2.6.1.52
   2-Oxoglutarate + 4-(Phosphonooxy)-threonine <-> L-Glutamate + 2-Oxo-3-hydroxy-4-phosphobutanoate  (cytosol)
   Genes: 1589_._8_._peg_._362

7. Pyridoxal 5-phosphate synthase
   L-Glutamine + Glyceraldehyde3-phosphate + D-Ribulose5-phosphate -> 3 H2O + Phosphate + Pyridoxal phosphate + L-Glutamate + H+  (cytosol)

Subsystem: Vitamin B6 metabolism